One subsystem of 40324.967 (emmamglass/ProbioticsAndWomensHealth), a genome-scale metabolic model of Stenotrophomonas maltophilia: 24 reactions and 51 genes.
The model file names no subsystems; reactions are grouped by the subsystem or pathway that their identifiers have in BiGG, VMH, KEGG or MetaCyc, so a group may be only a fragment of its pathway.
The model names genes by KEGG entries, such as salx:SALLE_v1c03860. These are probably homologs, not this organism's own genes.

1. Phosphoglucomutase, EC 5.4.2.2, 5.4.2.5
   Glucose-1-phosphate ⇌ D-glucose-6-phosphate  (cytosol)
   Genes: salx:SALLE_v1c03860 or smz:SMD_0549 or buj:BurJV3_0314

2. Glucose-6-Phosphate Isomerase, EC 5.1.3.15, 5.3.1.9
   D-glucose-6-phosphate ⇌ beta-D-Glucose 6-phosphate  (cytosol)
   Genes: splb:SFPGR_17730 or sml:Smlt4649 or vei:Veis_4222 or sml:Smlt1783 or stem:CLM74_21050

3. Glucokinase, EC 2.7.1.1, 2.7.1.2
   ATP + beta-D-Glucose ⇌ ADP + H+ + beta-D-Glucose 6-phosphate  (cytosol)
   Genes: buj:BurJV3_1578 or lim:L103DPR2_00083 or smt:Smal_1766 or myl:C3E77_01360 or buj:BurJV3_3468

4. Glucose-6-Phosphate Isomerase, EC 5.3.1.9
   beta-D-Glucose 6-phosphate ⇌ D-fructose-6-phosphate  (cytosol)
   Genes: vei:Veis_4222 or sml:Smlt1783

5. ALCOHOL-DEHYDROG-RXN, EC 1.1.1.1, 1.1.1.71
   Ethanol + NAD ⇌ NADH + H+ + Acetaldehyde  (cytosol)
   Genes: fla:SY85_15740 or sten:CCR98_17590 or rua:D1823_02425 or reh:H16_B1699 or buj:BurJV3_0027

6. Aldehyde Dehydrogenase, Putative (Aldh), EC 1.2.1.3, 1.2.1.5
   H2O + NAD + Acetaldehyde ⇌ NADH + Acetate + 2 H+  (cytosol)
   Genes: sml:Smlt2132 or sld:T261_0279 or bxe:Bxe_A0172

7. Acetyl-Coa Synthetase, EC 6.2.1.1
   ATP + CoA + Acetate → PPi + AMP + Acetyl-CoA + H+  (cytosol)
   Genes: thb:N186_05780 or sml:Smlt4623

8. DIHYDLIPACETRANS-RXN, EC 2.3.1.12
   Dihydrolipoamide + Acetyl-CoA ⇌ CoA + S-Acetyldihydrolipoamide  (cytosol)
   Genes: smz:SMD_3709 or sml:Smlt4341 or dgi:Desgi_4178 or nbg:DV706_12425

9. 2-(alpha-Hydroxyethyl)thiamine diphosphate:lipoamide, EC 1.2.4.1
   Lipoamide + 2-Hydroxyethyl-ThPP ⇌ TPP + S-Acetyldihydrolipoamide  (cytosol)
   Genes: buj:BurJV3_3779 or sml:Smlt0490 or buj:BurJV3_1538 or stes:MG068_19390

10. pyruvate dehydrogenase E1 component alpha subunit, EC 1.2.4.1, 2.2.1.6, 4.1.1.1
   Pyruvate + TPP + H+ → CO2 + 2-Hydroxyethyl-ThPP  (cytosol)
   Genes: stes:MG068_17180 or buj:BurJV3_3779 or sml:Smlt0490 or buj:BurJV3_1538 or stes:MG068_19390 or rub:GBA63_11955 or smz:SMD_2012 or buj:BurJV3_3364

11. Acetate--Coa Ligase (Adp-Forming), EC 6.2.1.13
   ATP + CoA + Acetate ⇌ ADP + Phosphate + Acetyl-CoA  (cytosol)
   Genes: trl:A3L10_00355

12. Alpha-D-Glucose-1-Phosphate Phosphohydrolase, EC 3.1.3.10
   H2O + Glucose-1-phosphate → Phosphate + ALPHA-D-GLUCOSE  (cytosol)
   Genes: buj:BurJV3_3321

13. ATP:alpha-D-glucose 6-phosphotransferase, EC 2.7.1.1, 2.7.1.2
   ATP + ALPHA-D-GLUCOSE ⇌ ADP + H+ + 6-O-phosphonato-alpha-D-glucopyranose  (cytosol)
   Genes: buj:BurJV3_1578 or lim:L103DPR2_00083 or smt:Smal_1766 or myl:C3E77_01360 or buj:BurJV3_3468

14. RXN-6182, EC 5.3.1.9
   6-O-phosphonato-alpha-D-glucopyranose ⇌ 6-O-phosphonato-beta-D-fructofuranose  (cytosol)
   Genes: vei:Veis_4222 or sml:Smlt1783

15. D-fructose 1,6-diphosphatase, EC 3.1.3.11
   H2O + 1,6-di-O-phosphonato-beta-D-fructofuranose ⇌ Phosphate + 6-O-phosphonato-beta-D-fructofuranose  (cytosol)
   Genes: smt:Smal_0020

16. 6-phosphofructokinase, EC 2.7.1.11
   ATP + 6-O-phosphonato-beta-D-fructofuranose ⇌ ADP + H+ + 1,6-di-O-phosphonato-beta-D-fructofuranose  (cytosol)
   Genes: smt:Smal_3303

17. 1,6-Diphosphofructose aldolase, EC 4.1.2.13
   1,6-di-O-phosphonato-beta-D-fructofuranose ⇌ Glycerone-phosphate + Glyceraldehyde3-phosphate  (cytosol)
   Genes: smz:SMD_3400

18. Triosephosphate Isomerase, EC 5.3.1.1
   Glyceraldehyde3-phosphate ⇌ Glycerone-phosphate  (cytosol)
   Genes: buj:BurJV3_2858

19. 3-phosphoglyceraldehyde dehydrogenase, EC 1.2.1.12, 1.2.1.59
   NAD + Phosphate + Glyceraldehyde3-phosphate ⇌ NADH + H+ + 1,3-Bisphospho-D-glycerate  (cytosol)
   Genes: sten:CCR98_16740

20. 3-PGK, EC 2.7.2.3
   3-Phosphoglycerate + ATP ⇌ 1,3-Bisphospho-D-glycerate + ADP  (cytosol)
   Genes: dsd:GD606_04755

21. Aldose 1-epimerase, EC 5.1.3.3
   D-Glucose ⇌ beta-D-Glucose  (cytosol)
   Genes: smz:SMD_2229

22. Enzyme N6-(Dihydrolipoyl)Lysine:Nad+ Oxidoreductase; Dihydrolipoyl Dehydrogenase, EC 1.8.1.4
   Dihydrolipoamide-E + NAD ⇌ Enzyme N6-(lipoyl)lysine + NADH + H+  (cytosol)
   Genes: stes:MG068_18210 or hale:G3A49_00100 or smz:SMD_2776

23. 2-Phospho-D-glycerate 2,3-phosphomutase, EC 5.4.2.1, 5.4.2.11, 5.4.2.12
   3-Phosphoglycerate ⇌ 2-Phospho-D-glycerate  (cytosol)
   Genes: gem:GM21_2331 or nsr:NS506_06696 or buj:BurJV3_1186

24. 14-3-2-protein, EC 4.2.1.11
   2-Phospho-D-glycerate ⇌ H2O + Phosphoenolpyruvate  (cytosol)
   Genes: sml:Smlt1715

Subsystem: Glycolysis / Gluconeogenesis